O-glycan degradation in Escherichia coli 88 1042
Subsystem of AGORA2 Escherichia coli 88 1042, a genome-scale metabolic model of Escherichia coli 88 1042, version 2.01. It holds 5 reactions and 3 genes.

- CMP-N-acetyl-beta-neuraminate(2-) + ganglioside GM1 ⇌ CMP + GD1b + proton in the cytosol. GD1b synthase, encoded by WP_000347215.1 or EC881042_RS21805.
- N-Acetyl-D-galactosaminyl-1,4-beta-N-acetylneuraminyl-2,3-alpha-D- galactosyl-1,4-beta-D-glucosylceramide + CMP-N-acetyl-beta-neuraminate(2-) ⇌ CMP + GD2 + proton in the cytosol. GD2 synthase, encoded by EC881042_RS21805 or WP_000347215.1.
- CMP-N-acetyl-beta-neuraminate(2-) + GT1a ⇌ CMP + GQ1 + proton in the cytosol. GQ1 synthase, encoded by EC881042_RS21805 or WP_000347215.1.
- CMP-N-acetyl-beta-neuraminate(2-) + N-acetylneuraminosyl-D-galactosyl-N-acetyl-D-galactosaminyl-(N-acetylneuraminosyl)-D-galactosyl-D-glucosylceramide dianion ⇌ CMP + GT1b + proton in the cytosol. GT1b synthase, encoded by EC881042_RS21805 or WP_000347215.1.
- GT1b + Water → N-acetylneuraminate + GD1b in the cytosol. Sialidase, Cytosol (Neu2), encoded by WP_000871478.1.